Novobiocin biosynthesis - Streptomyces sp. SAT1
KEGG pathway strt00401
Organism: Streptomyces sp. SAT1 (Prokaryotes > Bacteria > Actinomycetota > Streptomyces)
The steps and any description are KEGG's general ones. This genome's genes are matched to them by orthology.
Class: Metabolism > Biosynthesis of other secondary metabolites

## Reactions
- L-Tyrosine <=> 3-(4-Hydroxyphenyl)pyruvate. L-Tyrosine + 2-Oxoglutarate <=> 3-(4-Hydroxyphenyl)pyruvate + L-Glutamate (R00734, EC 2.6.1.1, 2.6.1.9). Catalysed by aspartate aminotransferase: A8713_18515; histidinol-phosphate aminotransferase: A8713_15475, A8713_06860, A8713_07690, A8713_16895.
- Prephenate => 3-(4-Hydroxyphenyl)pyruvate. Prephenate + NAD+ <=> 3-(4-Hydroxyphenyl)pyruvate + CO2 + NADH + H+ (R01728, EC 1.3.1.12). Catalysed by prephenate dehydrogenase: A8713_06380.
